Path2Models BMID000000141069: Carbon fixation in photosynthetic organisms
Organism: Salmonella enterica subsp. arizonae serovar 62:z4,z23:- str. RSK2980
20 reactions and 46 genes.
The model assigns no subsystems; reactions are grouped by the KEGG pathway of their KEGG reaction, so a group may be only a fragment of its pathway. Arrows are two-way because the pipeline did not curate directions.

1. D-fructose-1,6-bisphosphate D-glyceraldehyde-3-phosphate-lyase (glycerone-phosphate-forming), EC 4.1.2.13
   D-fructofuranose 1,6-bisphosphate(4-) ⇌ D-glyceraldehyde 3-phosphate + glycerone phosphate  (intracellular)
   Genes: SARI_00756 or SARI_04577 or MetaCyc_GH9O_692_MONOMER or MetaCyc_GH9O_880_MONOMER or MetaCyc_GH9O_3619_MONOMER or MetaCyc_GH9O_3816_MONOMER or MetaCyc_GH9O_4688_MONOMER or MetaCyc_GH9O_4971_MONOMER or MetaCyc_GH9O_5042_MONOMER

2. D-glyceraldehyde-3-phosphate:NAD+ oxidoreductase (phosphorylating), EC 1.2.1.12, 1.2.1.13, 1.2.1.59
   H(+) + NADH(2-) + 3-phosphonato-D-glyceroyl phosphate(4-) ⇌ D-glyceraldehyde 3-phosphate + NAD(+) + phosphate  (intracellular)
   Genes: SARI_01689 or SARI_01690 or MetaCyc_GH9O_3818_MONOMER

3. D-glyceraldehyde-3-phosphate aldose-ketose-isomerase, EC 5.3.1.1
   glycerone phosphate ⇌ D-glyceraldehyde 3-phosphate  (intracellular)
   Genes: SARI_03576 or MetaCyc_GH9O_5045_MONOMER

4. Sedoheptulose-7-phosphate:D-glyceraldehyde-3-phosphate glycolaldehyde transferase, EC 2.2.1.1
   sedoheptulose 7-phosphate(2-) + D-glyceraldehyde 3-phosphate ⇌ D-xylulose 5-phosphate(2-) + D-ribose 5-phosphate  (intracellular)
   Genes: SARI_00409 or SARI_00559 or SARI_00560 or SARI_04562 or MetaCyc_GH9O_476_MONOMER or MetaCyc_GH9O_3825_MONOMER

5. D-ribose-5-phosphate aldose-ketose-isomerase, EC 5.3.1.20, 5.3.1.6
   D-ribulose 5-phosphate(2-) ⇌ D-ribose 5-phosphate  (intracellular)
   Genes: SARI_04587 or MetaCyc_GH9O_3808_MONOMER

6. D-Ribulose-5-phosphate 3-epimerase, EC 5.1.3.1
   D-xylulose 5-phosphate(2-) ⇌ D-ribulose 5-phosphate(2-)  (intracellular)
   Genes: SARI_04132 or MetaCyc_GH9O_4323_MONOMER

7. ATP:D-ribulose-5-phosphate 1-phosphotransferase, EC 2.7.1.19
   H(+) + D-ribulose 1,5-bisphosphate(4-) + ADP ⇌ D-ribulose 5-phosphate(2-) + ATP  (intracellular)
   Genes: SARI_04151

8. D-Fructose 6-phosphate:D-glyceraldehyde-3-phosphate glycolaldehyde transferase, EC 2.2.1.1
   D-xylulose 5-phosphate(2-) + D-erythrose 4-phosphate(2-) ⇌ D-glyceraldehyde 3-phosphate + beta-D-fructofuranose 6-phosphate(2-)  (intracellular)
   Genes: SARI_00409 or SARI_00559 or SARI_00560 or SARI_04562 or MetaCyc_GH9O_476_MONOMER or MetaCyc_GH9O_3825_MONOMER

9. D-glyceraldehyde-3-phosphate:NADP+ oxidoreductase (phosphorylating), EC 1.2.1.13, 1.2.1.59
   H(+) + 3-phosphonato-D-glyceroyl phosphate(4-) + NADPH ⇌ NADP(+) + D-glyceraldehyde 3-phosphate + phosphate  (intracellular)
   Genes: SARI_01689 or SARI_01690

10. (S)-Malate:NADP+ oxidoreductase(oxaloacetate-decarboxylating), EC 1.1.1.38, 1.1.1.39, 1.1.1.40, 4.1.1.3
   CO(2) + pyruvate + NADPH ⇌ NADP(+) + (S)-malate  (intracellular)
   Genes: SARI_00411 or MetaCyc_GH9O_479_MONOMER or MetaCyc_GH9O_1730_MONOMER or MetaCyc_GH9O_4175_MONOMER

11. (S)-malate:NAD+ oxidoreductase, EC 1.1.1.299, 1.1.1.37, 1.1.1.38
   H(+) + NADH(2-) + oxaloacetate ⇌ NAD(+) + (S)-malate  (intracellular)
   Genes: SARI_04274

12. (S)-malate:NAD+ oxidoreductase (decarboxylating), EC 1.1.1.38, 1.1.1.39, 1.1.1.40, 4.1.1.3
   NAD(+) + (S)-malate ⇌ NADH(2-) + CO(2) + pyruvate  (intracellular)
   Genes: SARI_01403 or SARI_00411 or MetaCyc_GH9O_479_MONOMER or MetaCyc_GH9O_1730_MONOMER or MetaCyc_GH9O_4175_MONOMER

13. ATP:oxaloacetate carboxy-lyase (transphosphorylating;phosphoenolpyruvate-forming), EC 4.1.1.49
   CO(2) + ADP + phosphoenolpyruvate ⇌ ATP + oxaloacetate  (intracellular)
   Genes: SARI_04115 or SARI_03545 or MetaCyc_GH9O_4345_MONOMER or MetaCyc_GH9O_5094_MONOMER

14. L-Aspartate:2-oxoglutarate aminotransferase, EC 2.6.1.1
   oxaloacetate + L-glutamate ⇌ 2-oxoglutarate + L-aspartate(1-)  (intracellular)
   Genes: SARI_01962 or SARI_00569 or MetaCyc_GH9O_5222_MONOMER

15. L-Alanine:2-oxoglutarate aminotransferase, EC 2.6.1.2
   pyruvate + L-glutamate ⇌ 2-oxoglutarate + L-alanine zwitterion  (intracellular)
   Genes: SARI_00569 or SARI_01962

16. phosphate:oxaloacetate carboxy-lyase (adding phosphate;phosphoenolpyruvate-forming), EC 4.1.1.31
   H(+) + oxaloacetate + phosphate ⇌ CO(2) + H2O + phosphoenolpyruvate  (intracellular)
   Genes: SARI_03545 or SARI_04115

17. (S)-malate:NADP+ oxidoreductase, EC 1.1.1.299, 1.1.1.82
   H(+) + oxaloacetate + NADPH ⇌ NADP(+) + (S)-malate  (intracellular)
   Genes: SARI_04274 or MetaCyc_GH9O_1730_MONOMER or MetaCyc_GH9O_4175_MONOMER

18. D-Fructose-1,6-bisphosphate 1-phosphohydrolase, EC 3.1.3.11
   H2O + D-fructofuranose 1,6-bisphosphate(4-) ⇌ beta-D-fructofuranose 6-phosphate(2-) + phosphate  (intracellular)
   Genes: SARI_03213 or SARI_03572 or SARI_01650 or SARI_03581 or MetaCyc_GH9O_5050_MONOMER or MetaCyc_GH9O_5545_MONOMER

19. Sedoheptulose 1,7-bisphosphate D-glyceraldehyde-3-phosphate-lyase, EC 4.1.2.-, 4.1.2.13
   D-erythrose 4-phosphate(2-) + glycerone phosphate ⇌ sedoheptulose 1,7-bisphosphate(4-)  (intracellular)
   Genes: SARI_00756 or SARI_04577

20. ATP:3-phospho-D-glycerate 1-phosphotransferase, EC 2.7.2.3
   3-phosphonato-D-glyceroyl phosphate(4-) + ADP ⇌ 3-phospho-D-glycerate + ATP  (intracellular)
   Genes: SARI_04576 or MetaCyc_GH9O_3817_MONOMER